Reductive carboxylate cycle (CO2 fixation) in Arabidopsis thaliana
Subsystem of Model Exported from COBRA Toolbox (sysbiolux/ISB705MetabolicNetworkModeling), a genome-scale metabolic model of Arabidopsis thaliana. It holds 11 reactions and 26 genes.

reaction | equation | compartment | EC | gene rule | PMID
isocitrate dehydrogenase [NADP+], putative mitochondrial | Isocitrate + NADP+ ⇌ 2-Oxoglutarate_m + CO2_m + H+_m + NADPH | unknownCompartment5 | 1.1.1.42 | ICDH or cICDH or AT5G14590 | -
2-oxoglutarate synthase | CO2_m + Reduced ferredoxin + Succinyl-CoA → 2-Oxoglutarate_m + CoA_m + Oxidized ferredoxin | unknownCompartment5 | 1.2.7.3 | - | -
malate dehydrogenase [NAD], mitochondrial | (S)-Malate_m + NAD+ ⇌ H+_m + NADH + Oxaloacetate_m | unknownCompartment5 | 1.1.1.37 | c-NAD-MDH1 or mMDH1 or PMDH1 or mMDH2 or MDH or PMDH2 or c-NAD-MDH2 or c-NAD-MDH3 or AT5G58330 | -
malate dehydrogenase, cytosolic, putative | (S)-Malate_c + NAD+ ⇌ H+_c + NADH + Oxaloacetate_c | unknownCompartment3 | 1.1.1.37 | c-NAD-MDH1 or mMDH1 or PMDH1 or mMDH2 or MDH or PMDH2 or c-NAD-MDH2 or c-NAD-MDH3 or AT5G58330 | -
phosphoenolpyruvate carboxylase, putative / PEP carboxylase, putative (PPC1) | Orthophosphate_c + Oxaloacetate_c ⇌ CO2_c + H2O_c + Phosphoenolpyruvate_c | unknownCompartment3 | 4.1.1.31 | PPC1 or PPC4 or PPC2 or PPC3 | -
malate dehydrogenase, glyoxysomal, putative | (S)-Malate_x + NAD+_x ⇌ H+_x + NADH_x + Oxaloacetate_x | unknownCompartment8 | 1.1.1.37 | c-NAD-MDH1 or mMDH1 or PMDH1 or mMDH2 or MDH or PMDH2 or c-NAD-MDH2 or c-NAD-MDH3 or AT5G58330 | -
malate dehydrogenase [NAD], chloroplast (MDH) | (S)-Malate_p + NAD+ ⇌ H+_p + NADH + Oxaloacetate_p | unknownCompartment6 | 1.1.1.37 | c-NAD-MDH1 or mMDH1 or PMDH1 or mMDH2 or MDH or PMDH2 or c-NAD-MDH2 or c-NAD-MDH3 or AT5G58330 | -
ATP-citrate synthase, putative / ATP-citrate (pro-S-)-lyase, putative / citrate cleavage enzyme, putative | ATP_c + Citrate_c + CoA_c → ADP_c + Acetyl-CoA + Orthophosphate_c + Oxaloacetate_c | unknownCompartment3 | 2.3.3.8 | ACLA-3 or ACLA-1 or ACLA-2 or ACLB-1 or ACLB-2 | -
fumarate hydratase, putative / fumarase, putative | (S)-Malate_m ⇌ Fumarate + H2O_m | unknownCompartment5 | 4.2.1.2 | FUM1 or FUM2 | -
aconitate hydratase, cytoplasmic, putative / citrate hydro-lyase/aconitase, putative | Citrate_x ⇌ H2O_x + cis-Aconitate | unknownCompartment8 | 4.2.1.4 | - | -
aconitate hydratase, cytoplasmic, putative / citrate hydro-lyase/aconitase, putative | H2O_x + cis-Aconitate ⇌ Isocitrate_x | unknownCompartment8 | 4.2.1.3 | ACO3 or ACO2 or ACO1 | -

Genes: ICDH, cICDH, AT5G14590, c-NAD-MDH1, mMDH1, PMDH1, mMDH2, MDH, PMDH2, c-NAD-MDH2, c-NAD-MDH3, AT5G58330, PPC1, PPC4, PPC2, PPC3, ACLA-3, ACLA-1, ACLA-2, ACLB-1, ACLB-2, FUM1, FUM2, ACO3, ACO2, ACO1